Cardiolipin Biosynthesis CL(i-12:0/i-19:0/a-15:0/i-21:0) (SMP0053375, PW054283)

Organism: Homo sapiens
Category: Disease

Reactions
1. NADH + Dihydroxyacetone phosphate + Hydrogen Ion => NAD + Glycerol 3-phosphate; enzyme: Glycerol-3-phosphate dehydrogenase [NAD(+)], cytoplasmic (GPD1)
2. Isododecanoyl-CoA + Glycerol 3-phosphate => Coenzyme A + LPA(i-12:0/0:0); enzyme: Glycerol-3-phosphate acyltransferase 1, mitochondrial (GPAM)
3. LPA(i-12:0/0:0) + Isononadecanoyl-CoA => Coenzyme A + PA(i-12:0/i-19:0); enzyme: 1-acyl-sn-glycerol-3-phosphate acyltransferase epsilon (AGPAT5)
4. Cytidine triphosphate + PA(i-12:0/i-19:0) => CDP-DG(i-12:0/i-19:0) + Pyrophosphate; enzyme: Phosphatidate cytidylyltransferase 2 (CDS2); EC 2.7.7.41
5. CDP-DG(i-12:0/i-19:0) + Glycerol 3-phosphate => Cytidine monophosphate + PGP(i-12:0/i-19:0); enzyme: CDP-diacylglycerol--glycerol-3-phosphate 3-phosphatidyltransferase, mitochondrial (PGS1); EC 2.7.8.5
6. Water + PGP(i-12:0/i-19:0) => PG(i-12:0/i-19:0) + Phosphate; enzyme: Phosphatidylglycerophosphatase and protein-tyrosine phosphatase 1 (PTPMT1)
7. CDP-DG(a-15:0/i-21:0) + PG(i-12:0/i-19:0) => Cytidine monophosphate + CL(i-12:0/i-19:0/a-15:0/i-21:0); enzyme: Cardiolipin synthase (CRLS1)

Linked pathways
Glycolysis via Dihydroxyacetone phosphate

Proteins
Phosphatidate cytidylyltransferase 2 (CDS2, O95674); Cardiolipin synthase (CRLS1, Q9UJA2); CDP-diacylglycerol--glycerol-3-phosphate 3-phosphatidyltransferase, mitochondrial (PGS1, Q32NB8); Glycerol-3-phosphate acyltransferase 1, mitochondrial (GPAM, Q9HCL2); Glycerol-3-phosphate dehydrogenase [NAD(+)], cytoplasmic (GPD1, P21695); Phosphatidylglycerophosphatase and protein-tyrosine phosphatase 1 (PTPMT1, Q8WUK0); 1-acyl-sn-glycerol-3-phosphate acyltransferase epsilon (AGPAT5, Q9NUQ2)

Metabolites
CDP-DG(a-15:0/i-21:0); CDP-DG(i-12:0/i-19:0); CL(i-12:0/i-19:0/a-15:0/i-21:0); Coenzyme A; Cytidine monophosphate; Cytidine triphosphate; Dihydroxyacetone phosphate; Glycerol 3-phosphate; Hydrogen Ion; Isododecanoyl-CoA; Isononadecanoyl-CoA; LPA(i-12:0/0:0); NAD; NADH; PA(i-12:0/i-19:0); PG(i-12:0/i-19:0); PGP(i-12:0/i-19:0); Phosphate; Pyrophosphate; Water

Description
Cardiolipin (CL) is an important component of the inner mitochondrial membrane where it constitutes about 20% of the total lipid composition. It is essential for the optimal function of numerous enzymes that are involved in mitochondrial energy metabolism. (Wikipedia) Cardiolipin biosynthesis occurs mainly in the mitochondria, but there also exists an alternative synthesis route for CDP-diacylglycerol that takes place in the endoplasmic reticulum. This second route may supplement this pathway. All membrane-localized enzymes are coloured dark green in the image. First, dihydroxyacetone phosphate (or glycerone phosphate) from glycolysis is used by the cytosolic enzyme glycerol-3-phosphate dehydrogenase [NAD(+)] to synthesize sn-glycerol 3-phosphate. Second, the mitochondrial outer membrane enzyme glycerol-3-phosphate acyltransferase esterifies an acyl-group to the sn-1 position of sn-glycerol 3-phosphate to form 1-acyl-sn-glycerol 3-phosphate (lysophosphatidic acid or LPA). Third, the enzyme 1-acyl-sn-glycerol-3-phosphate acyltransferase converts LPA into phosphatidic acid (PA or 1,2-diacyl-sn-glycerol 3-phosphate) by esterifying an acyl-group to the sn-2 position of the glycerol backbone. PA is then transferred to the inner mitochondrial membrane to continue cardiolipin synthesis. Fourth, magnesium-dependent phosphatidate cytidylyltransferase catalyzes the conversion of PA into CDP-diacylglycerol. Fifth, CDP-diacylglycerol--glycerol-3-phosphate 3-phosphatidyltransferase synthesizes phosphatidylglycerophosphate (PGP). Sixth, phosphatidylglycerophosphatase and protein-tyrosine phosphatase dephosphorylates PGP to form phosphatidylglycerol (PG). Last, cardiolipin synthase catalyzes the synthesis of cardiolipin by transferring a phosphatidyl group from a second CDP-diacylglycerol to PG. It requires a divalent metal cation cofactor. Newly synthesized cardiolipins undergo remodeling, a process carried out by the enzyme tafazzin. A mutated tafazzin gene disrupts this post-synthetic remodeling and causes Barth syndrome (BTHS), an X-linked human disease (PMID: 16973164). BTHS patients seem to lack acyl specificity and consequently, many potential cardiolipin species can exist (PMID: 16226238).

References
PMID 16678169, PMID 21173190, PMID 22409430, PMID 18238778, PMID 16460752, PMID 24549054, PMID 7772607, PMID 14702039, PMID 17974005